One subsystem of blankName (QuantitativeBiology/ai-hackathon-humangem), a genome-scale metabolic model of Homo sapiens: 92 reactions and 88 genes.

reaction | equation | compartment | EC | gene rule | PMID
Cholesterol-sulfate sulfohydrolase | cholesterol-sulfate + H2O -> cholesterol + H+ + sulfate | cytosol | 3.1.6.2 | STS | 1606923, 10049998
MAR01924 | cholesterol + STAR -> cholesterol-STAR | cytosol | - | STARD7 or STARD8 or STARD13 or STAR or STARD9 or STARD4 or STARD5 or STARD6 or STARD10 | 15897605
Cholesterol:oxygen oxidoreductase (side-chain-cleaving) | cholesterol + 2 H+ + O2 + 2 reduced adrenal ferredoxin -> 20-hydroxycholesterol + H2O + 2 oxidized adrenal ferredoxin | cytosol | 1.14.15.6 | CYP11A1 | -
20alpha-hydroxycholesterol,NADPH-hemoprotein reductase:oxygen oxidoreductase (17alpha-hydroxylating) | 20-hydroxycholesterol + H+ + NADPH + O2 -> 17alpha,20alpha-dihydroxycholesterol + H2O + NADP+ | cytosol | 1.14.99.9 | CYP17A1 | -
17alpha,20alpha-Dihydroxycholesterol:oxygen oxidoreductase (side-chain-cleaving) | 17alpha,20alpha-dihydroxycholesterol + 4 H+ + 2 O2 + 4 reduced adrenal ferredoxin -> 17alpha-hydroxypregnenolone + 3 H2O + isocaproic-aldehyde + 4 oxidized adrenal ferredoxin | cytosol | 1.14.15.6 | CYP11A1 | -
17alpha-hydroxypregnenolone,NADPH-hemoprotein reductase:oxygen oxidoreductase (21-hydroxylating) | 17alpha-hydroxypregnenolone + H+ + NADPH + O2 -> 17alpha,21-dihydroxypregnenolone + H2O + NADP+ | cytosol | 1.14.99.10 | CYP21A2 | -
11-Deoxycortisol delta5-delat4-isomerase | 17alpha,21-dihydroxypregnenolone + NAD+ -> 11-deoxycortisol + H+ + NADH | cytosol | 1.1.1.145, 5.3.3.1 | HSD3B1 or HSD3B2 | -
17alpha,21-dihydroxypregnenolone:oxygen oxidoreductase (11-hydroxylating) | 17alpha,21-dihydroxypregnenolone + 2 H+ + O2 + 2 reduced ferredoxin -> 11beta,17alpha,21-trihydroxypregnenolone + H2O + 2 oxidized ferredoxin | cytosol | 1.14.15.4 | CYP11B1 or CYP11B2 | -
Cortisol delta5-delat4-isomerase | 11beta,17alpha,21-trihydroxypregnenolone + NAD+ -> cortisol + H+ + NADH | cytosol | 1.1.1.145, 5.3.3.1 | HSD3B1 or HSD3B2 | -
21-deoxycortisol,NADPH-hemoprotein reductase:oxygen oxidoreductase (21-hydroxylating) | cortisol + H2O + NADP+ -> 21-deoxycortisol + H+ + NADPH + O2 | cytosol | 1.14.99.10 | CYP21A2 | -
11beta-hydroxyprogesterone,NADPH-hemoprotein reductase:oxygen oxidoreductase (17alpha-hydroxylating) | 21-deoxycortisol + H2O + NADP+ -> 11beta-hydroxyprogesterone + H+ + NADPH + O2 | cytosol | 1.14.99.9 | CYP17A1 | -
11beta-hydroxyprogesterone,NADPH-hemoprotein reductase:oxygen oxidoreductase (21-hydroxylating) | 11beta-hydroxyprogesterone + H+ + NADPH + O2 -> corticosterone + H2O + NADP+ | cytosol | 1.14.99.10 | CYP21A2 | -
17alpha-Hydroxypregnenolone:NAD+ 3-oxidoreductase | 17alpha-hydroxypregnenolone + NAD+ -> 17alpha-hydroxyprogesterone + H+ + NADH | cytosol | 5.3.3.1 | HSD3B1 or HSD3B2 | -
steroid,reduced-adrenal-ferredoxin:oxygen oxidoreductase (11-hydroxylating) | 17alpha-hydroxyprogesterone + H+ + NADPH + O2 -> 21-deoxycortisol + H2O + NADP+ | cytosol | 1.14.15.4 | CYP11B1 or CYP11B2 | -
MAR01931 | H+ + isocaproic-aldehyde + NADPH -> 4-methylpentan-1-ol + NADP+ | cytosol | 1.1.1.21 | AKR1B1 or AKR1B10 | 8645003
20alpha-Hydroxycholesterol:oxygen oxidoreductase (side-chain-cleaving) | 20-hydroxycholesterol + 2 H+ + O2 + 2 reduced adrenal ferredoxin -> 20alpha,22beta dihydroxycholesterol + H2O + 2 oxidized adrenal ferredoxin | cytosol | 1.14.15.6 | CYP11A1 | -
MAR01926 | cholesterol-STAR -> cholesterol + STAR | mitochondria | - | - | 16973755
MAR01927 | cholesterol + H+ + NADPH + O2 -> 22beta-hydroxycholesterol + H2O + NADP+ | mitochondria | 1.14.13.- | COQ6 or CYP2E1 or CYP4V2 | 9578606, 3024157
22beta-Hydroxycholesterol:oxygen oxidoreductase (side-chain-cleaving) | 22beta-hydroxycholesterol + H+ + NADPH + O2 -> 20alpha,22beta dihydroxycholesterol + H2O + NADP+ | mitochondria | 1.14.15.16 | CYP11A1 | 3024157, 9578606
20alpha,22beta-Dihydroxycholesterol,ferredoxin:oxygen oxidoreductase (side-chain-cleaving) | 20alpha,22beta dihydroxycholesterol + H+ + NADPH + O2 -> 2 H2O + isocaproic-aldehyde + NADP+ + pregnenolone | mitochondria | 1.14.15.16 | CYP11A1 | 9578606, 3024157
MAR07935 | cholesterol + H+ + NADPH + 2 O2 -> 2 H2O + isocaproic-aldehyde + NADP+ + pregnenolone | mitochondria | 1.14.15.6 | CYP11A1 | -
Formation of 21-hydroxypregnenolone | H+ + NADPH + O2 + pregnenolone -> 21-hydroxypregnenolone + H2O + NADP+ | cytosol | 1.14.99.10 | CYP21A2 | -
Formation of 11-deoxycorticosterone | 21-hydroxypregnenolone + NAD+ -> 11-deoxycorticosterone + H+ + NADH | cytosol | 1.1.1.145, 5.3.3.1 | HSD3B1 or HSD3B2 | -
11-deoxycorticosterone,reduced ferredoxin:oxygen oxidoreductase (11-hydroxylating) | 11-deoxycorticosterone + 2 H+ + O2 + 2 reduced ferredoxin -> corticosterone + H2O + 2 oxidized ferredoxin | cytosol | 1.14.15.4 | CYP11B1 or CYP11B2 | -
pregnenolone,NADPH:oxygen oxidoreductase (7alpha-hydroxylating) | H+ + NADPH + O2 + pregnenolone -> 7alpha-hydroxypregnenolone + H2O + NADP+ | cytosol | 1.14.13.100 | CYP7B1 | -
MAR02009 | 11-deoxycorticosterone + H+ + NADPH + O2 -> corticosterone + H2O + NADP+ | mitochondria | 1.14.15.4 | CYP11B1 or CYP11B2 | 2592361, 1741400
MAR02010 | corticosterone + H+ + NADPH + O2 -> 18-hydroxycorticosterone + H2O + NADP+ | mitochondria | 1.14.15.5 | CYP11B2 | 2592361, 2256920
MAR02011 | 18-hydroxycorticosterone + H+ + NADPH + O2 -> aldosterone + 2 H2O + NADP+ | mitochondria | 1.14.15.5 | CYP11B2 | 2592361, 2256920
UDPglucuronate beta-D-glucuronosyltransferase(acceptor-unspecific) | bilirubin + 2 UDP-glucuronate -> bilirubin-bisglucuronoside + 2 UDP | endoplasmic reticulum | 2.4.1.17 | UGT2B10 or UGT2A3 or UGT2B28 or UGT3A1 or UGT2B4 or UGT1A6 or UGT3A2 or UGT2B7 or UGT2A1 or UGT2B15 or UGT2B17 or UGT2B11 or UGT1A5 or UGT1A9 or UGT1A1 or UGT1A8 or UGT1A10 or UGT1A3 or UGT1A7 or UGT1A4 | 10575553, 12920162, 16399341
MAR06793 | iodine + tyrosine -> 3-iodo-L-tyrosine + H+ + hydroiodic acid | cytosol | 1.11.1.8 | TPO | -
MAR06794 | 3-iodo-L-tyrosine + iodine -> 3,5-diiodo-L-tyrosine + H+ + hydroiodic acid | cytosol | 1.11.1.8 | TPO | -
MAR06795 | 2 3,5-diiodo-L-tyrosine + H2O2 -> dehydroalanine + 2 H2O + thyroxine | cytosol | 1.11.1.8 | TPO | -
MAR06796 | 3,5-diiodo-L-tyrosine + 3-iodo-L-tyrosine + H2O2 -> dehydroalanine + 2 H2O + triiodothyronine | cytosol | 1.11.1.8 | TPO | -
Pregnenolone:NAD+ 3-oxidoreductase | NAD+ + pregnenolone -> H+ + NADH + progesterone | cytosol | 5.3.3.1 | HSD3B1 or HSD3B2 | -
progesterone,reduced ferredoxin:oxygen oxidoreductase (11-hydroxylating) | H+ + NADPH + O2 + progesterone -> 11beta-hydroxyprogesterone + H2O + NADP+ | cytosol | 1.14.15.4 | CYP11B1 or CYP11B2 | -
5alpha-pregnane-3,20-dione:NADP+ delta4-oxidoreductase | 5alpha-pregnane-3,20-dione + NADP+ <-> H+ + NADPH + progesterone | cytosol | 1.3.1.30 | SRD5A3 or SRD5A1 or SRD5A2 | -
MAR02007 | H+ + NADPH + O2 + progesterone -> 11-deoxycorticosterone + H2O + NADP+ | cytosol | 1.14.99.10 | CYP21A2 | 3487786, 3038528
20alpha-Hydroxy-4-pregnen-3-one:NADP+ 20-oxidoreductase | H+ + NADPH + progesterone -> 20alpha-hydroxy-4-pregnen-3-one + NADP+ | cytosol | - | AKR1C1 | -
20alpha-Hydroxy-4-pregnen-3-one:NAD+ 20-oxidoreductase | 20alpha-hydroxy-4-pregnen-3-one + NAD+ -> H+ + NADH + progesterone | cytosol | - | AKR1C1 | 11013348, 6935192, 10557352, 8172618
MAR07934 | 11-deoxycorticosterone + H+ + NADPH + 2 O2 -> aldosterone + 2 H2O + NADP+ | mitochondria | 1.14.15.5 | CYP11B2 | -
Cortisol:NADP+ 11-oxidoreductase | cortisone + H+ + NADPH <-> cortisol + NADP+ | endoplasmic reticulum | 1.1.1.146 | HSD11B1 | -
Cortisol:NAD+ 11-oxidoreductase | cortisone + H+ + NADH <-> cortisol + NAD+ | endoplasmic reticulum | 1.1.1.- | HSD11B2 | -
MAR03257 | cortisol + H+ + NADPH -> 11beta-hydroxyandrost-4-ene-3,17-dione + acetaldehyde + H2O + NADP+ | endoplasmic reticulum | 2.3.1.65 | CYP17A1 | 10049998
Estrone 3-sulfate sulfohydrolase | estrone 3-sulfate + H2O -> estrone + H+ + sulfate | endoplasmic reticulum | 3.1.6.2 | STS | -
UDPglucuronate beta-D-glucuronosyltransferase(acceptor-unspecific) | estrone + UDP-glucuronate -> estrone-glucuronide + UDP | endoplasmic reticulum | 2.4.1.17 | UGT1A1 or UGT1A8 or UGT1A10 | -
Estradiol-17beta:NAD+ 17-oxidoreductase | estrone + H+ + NADH -> estradiol-17beta + NAD+ | endoplasmic reticulum | 1.1.1.62, 1.1.1.64 | HSD17B6 or HSD17B2 or HSD17B1 or HSD17B7 or HSD17B12 or HSD17B11 or HSD17B8 | -
UDPglucuronate beta-D-glucuronosyltransferase(acceptor-unspecific) | estradiol-17beta + UDP-glucuronate -> estradiol-17beta 3-glucuronide + UDP | endoplasmic reticulum | 2.4.1.17 | UGT2B10 or UGT2A3 or UGT2B28 or UGT3A1 or UGT2B4 or UGT1A6 or UGT3A2 or UGT2B7 or UGT2A1 or UGT2B15 or UGT2B17 or UGT2B11 or UGT1A5 or UGT1A9 or UGT1A1 or UGT1A8 or UGT1A10 or UGT1A3 or UGT1A7 or UGT1A4 | -
ESTRr | estradiol-17beta + H+ + NADPH + O2 -> estriol + H2O + NADP+ | endoplasmic reticulum | - | - | -
UDPglucuronate beta-D-glucuronosyltransferase(acceptor-unspecific) | estriol + UDP-glucuronate -> 16-glucuronide-estriol + UDP | endoplasmic reticulum | 2.4.1.17 | UGT2B28 or UGT2B4 or UGT1A1 or UGT1A8 or UGT1A10 | -
17-beta-estradiol 17-dehydrogenase | estrone + H+ + NADPH -> estradiol-17beta + NADP+ | endoplasmic reticulum | 1.1.1.62 | HSD17B6 or HSD17B2 or HSD17B1 or HSD17B7 or HSD17B12 or HSD17B11 or HSD17B8 | 19027824
Steryl-Sulfatase | H2O + 17alpha-hydroxypregnenolone sulfate <-> 17alpha-hydroxypregnenolone + H+ + sulfate | endoplasmic reticulum | 3.1.6.2 | STS | 10049998, 1606923
MAR07936 | 17alpha-hydroxypregnenolone + H+ + NADPH + 0.5 O2 -> acetaldehyde + dehydroepiandrosterone + H2O + NADP+ | endoplasmic reticulum | 1.14.99.9 | CYP17A1 | -
3beta-Hydroxyandrost-5-en-17-one:NAD+ 3-oxidoreductase/delta5-delta-4 isomerase | dehydroepiandrosterone + NAD+ -> 4-androstene-3,17-dione + H+ + NADH | endoplasmic reticulum | 5.3.3.1 | HSD3B1 or HSD3B2 | -
MAR07940 | 4-androstene-3,17-dione + NADPH + 2 O2 -> estrone + formate + 2 H2O + NADP+ | endoplasmic reticulum | - | CYP3A43 or CYP2D6 or CYP3A5 or CYP2C18 or CYP2E1 or CYP2J2 or CYP19A1 or CYP1B1 or CYP2C9 or CYP2C8 or CYP1A1 or CYP1A2 or CYP4B1 or CYP2U1 or CYP3A4 or CYP3A7 or CYP2S1 or CYP4F11 or CYP4Z1 or CYP4F12 or CYP4X1 or CYP4F8 or CYP2B6 or CYP2F1 or CYP2A13 or CYP2A7 or CYP2A6 | -
testosterone:NAD+ 17-oxidoreductase | 4-androstene-3,17-dione + H+ + NADH -> NAD+ + testosterone | endoplasmic reticulum | 1.1.1.239 | HSD17B6 or HSD17B2 or HSD17B8 | -
MAR07941 | NADPH + 2 O2 + testosterone -> estradiol-17beta + formate + 2 H2O + NADP+ | endoplasmic reticulum | - | CYP3A43 or CYP2D6 or CYP3A5 or CYP2C18 or CYP2E1 or CYP2J2 or CYP19A1 or CYP1B1 or CYP2C9 or CYP2C8 or CYP1A1 or CYP1A2 or CYP4B1 or CYP2U1 or CYP3A4 or CYP3A7 or CYP2S1 or CYP4F11 or CYP4Z1 or CYP4F12 or CYP4X1 or CYP4F8 or CYP2B6 or CYP2F1 or CYP2A13 or CYP2A7 or CYP2A6 | -
MAR07957 | H+ + NADPH + O2 + testosterone -> 19-hydroxytestosterone + H2O + NADP+ | endoplasmic reticulum | 1.14.14.1 | CYP3A43 or CYP2D6 or CYP3A5 or CYP2C18 or CYP2E1 or CYP2J2 or CYP19A1 or CYP1B1 or CYP2C9 or CYP2C8 or CYP1A1 or CYP1A2 or CYP4B1 or CYP2U1 or CYP3A4 or CYP3A7 or CYP2C19 or CYP2S1 or CYP4F11 or CYP4Z1 or CYP4F12 or CYP4X1 or CYP4F8 or CYP2B6 or CYP2F1 or CYP2A13 or CYP2A7 or CYP2A6 | -
MAR07958 | H+ + NADPH + O2 + testosterone -> 6beta-hydroxytestosterone + H2O + NADP+ | endoplasmic reticulum | 1.14.14.1 | CYP3A7 | -
17beta-hydroxysteroid UDP-glucuronosyltransferase | testosterone + UDP-glucuronate -> testosterone glucuronide + UDP | endoplasmic reticulum | 2.4.1.17 | UGT2B28 or UGT2B7 or UGT2B17 or UGT1A1 or UGT1A8 or UGT1A10 | -
17alpha-Hydroxypregnenolone:NAD+ 3-oxidoreductase | 17alpha-hydroxypregnenolone + NAD+ -> 17alpha-hydroxyprogesterone + H+ + NADH | endoplasmic reticulum | 5.3.3.1 | HSD3B1 or HSD3B2 | -
MAR07928 | 17alpha-hydroxyprogesterone + H+ + NADPH + O2 -> 11-deoxycortisol + H2O + NADP+ | endoplasmic reticulum | 1.14.99.10 | CYP21A2 | -
MAR07938 | 17alpha-hydroxyprogesterone + H+ + NADPH + 0.5 O2 -> 4-androstene-3,17-dione + acetaldehyde + H2O + NADP+ | endoplasmic reticulum | 1.14.99.9 | CYP17A1 | -
Pregnenolone-sulfate sulfohydrolase | H2O + pregnenolone sulfate -> H+ + pregnenolone + sulfate | endoplasmic reticulum | 3.1.6.2 | STS | -
Pregnenolone:NAD+ 3-oxidoreductase | NAD+ + pregnenolone -> H+ + NADH + progesterone | endoplasmic reticulum | 5.3.3.1 | HSD3B1 or HSD3B2 | -
MAR07932 | H+ + NADPH + O2 + progesterone -> 11-deoxycorticosterone + H2O + NADP+ | endoplasmic reticulum | 1.14.99.10 | CYP21A2 | -
MAR07937 | H+ + NADPH + O2 + progesterone -> 17alpha-hydroxyprogesterone + H2O + NADP+ | endoplasmic reticulum | 1.14.99.9 | CYP17A1 | -
Cholesterol-sulfate sulfohydrolase | cholesterol-sulfate + H2O -> cholesterol + H+ + sulfate | endoplasmic reticulum | 3.1.6.2 | STS | -
3beta-Hydroxyandrost-5-en-17-one 3-sulfate sulfohydrolase | dehydroepiandrosterone sulfate + H2O -> dehydroepiandrosterone + H+ + sulfate | endoplasmic reticulum | 3.1.6.2 | STS | -
UDPglucuronate beta-D-glucuronosyltransferase(acceptor-unspecific) | androsterone + UDP-glucuronate -> androsterone-glucuronide + UDP | endoplasmic reticulum | 2.4.1.17 | UGT2B28 or UGT2B7 or UGT2B17 or UGT1A1 or UGT1A8 or UGT1A10 | -
MAR07970 | androsterone + H+ + NADPH + 1.5 O2 -> 16alpha-hydroxydehydroepiandrosterone + 2 H2O + NADP+ | endoplasmic reticulum | 1.1.1.270 | HSD17B7 | -
MAR07971 | 16alpha-hydroxydehydroepiandrosterone + H+ + NADH -> 5alpha-androstane-3,17-dione + H2O + NAD+ | endoplasmic reticulum | 5.3.3.1 | HSD3B1 or HSD3B2 | -
MAR07972 | 16alpha-hydroxydehydroepiandrosterone + H+ + NADPH -> 5alpha-androstane-3,17-dione + H2O + NADP+ | endoplasmic reticulum | 5.3.3.1 | HSD3B1 or HSD3B2 | -
MAR07974 | 5-alpha-dihydrotestosterone + PAPS -> 5alpha-dihydrotestosterone-sulfate + H+ + PAP | cytosol | 2.8.2.14 | SULT2A1 | -
MAR07978 | PAPS + testosterone -> H+ + PAP + testosterone sulfate | cytosol | 2.8.2.14 | SULT2A1 | -
UDPglucuronate beta-D-glucuronosyltransferase(acceptor-unspecific) | etiocholanolone + UDP-glucuronate -> etiocholan-3alpha-ol-17-one 3-glucuronide + UDP | endoplasmic reticulum | 2.4.1.17 | UGT1A1 or UGT1A8 or UGT1A10 | -
MAR07987 | 5-alpha-dihydrotestosterone + UDP-glucuronate -> 5alpha-dihydrotestosterone-glucuronide + UDP | endoplasmic reticulum | 2.4.1.17 | UGT2B28 or UGT2B4 or UGT1A1 or UGT1A8 or UGT1A10 | -
UDP-Glucuronosyltransferase 1-10 Precursor, Microsomal | bilirubin + UDP-glucuronate <-> bilirubin-monoglucuronoside + UDP | endoplasmic reticulum | 2.4.1.17 | UGT1A8 | 7945246
MAR02723 | NADPH + O2 + 17alpha-hydroxyprogesterone -> acetate + H2O + NADP+ + 4-androstene-3,17-dione | mitochondria | 2.4.1.17 | CYP17A1 | 10049998, 7578007
Steryl-Sulfatase | H2O + 17alpha-hydroxypregnenolone sulfate <-> H+ + sulfate + 17alpha-hydroxypregnenolone | Golgi apparatus | 3.1.6.2 | STS | 10049998, 1606923
Steryl-Sulfatase | H2O + cholesterol-sulfate <-> cholesterol + H+ + sulfate | Golgi apparatus | 3.1.6.2 | STS | 10049998, 1606923
Steryl-Sulfatase | H2O + pregnenolone sulfate <-> H+ + sulfate + pregnenolone | Golgi apparatus | 3.1.6.2 | STS | 10049998, 1606923
Steryl-Sulfatase | H2O + 17alpha-hydroxypregnenolone sulfate <-> H+ + sulfate + 17alpha-hydroxypregnenolone | lysosome | 3.1.6.2 | STS | 10049998, 1606923
Steryl-Sulfatase | H2O + cholesterol-sulfate <-> cholesterol + H+ + sulfate | lysosome | 3.1.6.2 | STS | 10049998, 1606923
Steryl-Sulfatase | H2O + pregnenolone sulfate <-> H+ + sulfate + pregnenolone | lysosome | 3.1.6.2 | STS | 10049998, 1606923
MAR02751 | NADPH + O2 + 17alpha-hydroxypregnenolone -> acetate + H2O + NADP+ + dehydroepiandrosterone | mitochondria | 2.4.1.17 | CYP17A1 | 10049998, 7578007
Hydroxylation of Androst-4-Ene-3, 17-Dione | 4-androstene-3,17-dione + H+ + NADPH + O2 -> H2O + NADP+ + 19-Hydroxyandrost-4-Ene-3,17-Dione | cytosol | 1.14.14.1 | CYP2D6 | 21962087
ESTR2r | 16alpha-hydroxyestrone + H+ + NADH -> estriol + NAD+ | endoplasmic reticulum | 6.2.1.2 | - | -
5alpha-pregnan-20alpha-ol-3-one:NADP+ 20-oxidoreductase | NADP+ + 5alpha-Pregnan-20alpha-ol-3-one -> 5alpha-pregnane-3,20-dione + H+ + NADPH | cytosol | - | AKR1C3 | 6935192
3alpha-hydroxy-5alpha-pregnan-20-one:NADP+ 3-oxidoreductase (A-specific) | allopregnanolone + NADP+ <-> 5alpha-pregnane-3,20-dione + H+ + NADPH | cytosol | 1.1.1.213 | AKR1C2 or AKR1C1 or AKR1C3 or AKR1C4 | -
MAR02004 | 5alpha-pregnane-3,20-dione + H+ + NADH <-> allopregnanolone + NAD+ | cytosol | 1.1.1.50 | AKR1C4 | 12416991
MAR02005 | allopregnanolone + H+ + NADH + O2 -> 21-hydroxyallopregnanolone + H2O + NAD+ | cytosol | 1.14.99.10 | CYP21A2 | 12376740
17alpha,20alpha-Dihydroxypregn-4-en-3-one:NADP+ 20-oxidoreductase | NADP+ + 17alpha,20alpha-Dihydroxypregn-4-en-3-one -> 17alpha-hydroxyprogesterone + H+ + NADPH | cytosol | - | AKR1C3 | 6935192

Subsystem: Steroid metabolism